A KEGG organism pathway
Organism: Labeo rohita (rohu) (Eukaryotes > Animals > Fishes > Cypriniformes) (part 2 of 3)
Genes are placed on KEGG's reference pathway by orthology. The organism may not use every step.

## Further reactions
  Pyruvate <=> Acetyl-CoA. Pyruvate + CoA + NAD+ <=> Acetyl-CoA + CO2 + NADH + H+ (R00209, EC 1.2.1.104). Catalysed by pyruvate dehydrogenase E1 component subunit alpha: pdha1b (127155429), pdha1a (127165557); pyruvate dehydrogenase E1 component subunit beta: pdhb (127154006); dihydrolipoyl dehydrogenase: dldh; pyruvate dehydrogenase E2 component (dihydrolipoyllysine-residue acetyltransferase): dlat (127152660).
  Oxaloacetate <=> Phosphoenolpyruvate. GTP + Oxaloacetate <=> GDP + Phosphoenolpyruvate + CO2 (R00431, EC 4.1.1.32). Catalysed by phosphoenolpyruvate carboxykinase (GTP): pck2 (127155629), pck1 (127166854).
  Oxaloacetate <=> Phosphoenolpyruvate. ITP + Oxaloacetate <=> IDP + Phosphoenolpyruvate + CO2 (R00726, EC 4.1.1.32). Catalysed by phosphoenolpyruvate carboxykinase (GTP): pck2, pck1.
  Sinapyl alcohol <=> Syringyl lignin (R03919, EC 1.11.1.7). Catalysed by peroxiredoxin 6: 127173775, prdx6 (127183406).
  3,4-Dihydroxy-L-phenylalanine <=> Dopamine. 3,4-Dihydroxy-L-phenylalanine <=> Dopamine + CO2 (R02080, EC 4.1.1.28). Catalysed by aromatic-L-amino-acid/L-tryptophan decarboxylase: ddc.
  Dopamine <=> 3,4-Dihydroxyphenylacetaldehyde. Dopamine + H2O + Oxygen <=> 3,4-Dihydroxyphenylacetaldehyde + Ammonia + Hydrogen peroxide (R04300, EC 1.4.3.21, 1.4.3.4). Catalysed by monoamine oxidase: maoa (127170897), si:ch211-127i16.2 (127171666); primary-amine oxidase: aoc2 (127160286).
  L-Tyrosine <=> 3-(4-Hydroxyphenyl)pyruvate. L-Tyrosine + H2O + Oxygen <=> 3-(4-Hydroxyphenyl)pyruvate + Ammonia + Hydrogen peroxide (R00729, EC 1.4.3.2). Catalysed by L-amino-acid oxidase: il4i1 (127176849).
  L-Tyrosine <=> 3,4-Dihydroxy-L-phenylalanine. L-Tyrosine + Oxygen <=> 3,4-Dihydroxy-L-phenylalanine + H2O (R00731, EC 1.14.18.1). Catalysed by tyrosinase: tyr (127177360).
  L-Tyrosine <=> 3-(4-Hydroxyphenyl)pyruvate. L-Tyrosine + 2-Oxoglutarate <=> 3-(4-Hydroxyphenyl)pyruvate + L-Glutamate (R00734, EC 2.6.1.1, 2.6.1.5). Catalysed by tyrosine aminotransferase: tat; aspartate aminotransferase, cytoplasmic: got1l1, got1; aspartate aminotransferase, mitochondrial: got2b, got2a.
  L-Tyrosine <=> Tyramine. L-Tyrosine <=> Tyramine + CO2 (R00736, EC 4.1.1.28). Catalysed by aromatic-L-amino-acid/L-tryptophan decarboxylase: ddc.
  Tyramine <=> Dopamine. Tyramine + Oxygen + NADH + H+ <=> Dopamine + NAD+ + H2O (R02383, EC 1.14.18.1). Catalysed by tyrosinase: tyr.
  L-Tyrosine <=> 3,4-Dihydroxy-L-phenylalanine. L-Tyrosine + Tetrahydrobiopterin + Oxygen <=> 3,4-Dihydroxy-L-phenylalanine + 4a-Hydroxytetrahydrobiopterin (R07212, EC 1.14.16.2). Catalysed by tyrosine 3-monooxygenase: th (127156953), th2 (127163859).
  Coniferyl alcohol <=> Guaiacyl lignin (R02596, EC 1.11.1.7). Catalysed by peroxiredoxin 6: 127173775, prdx6.
  4-Coumaryl alcohol <=> p-Hydroxyphenyl lignin (R04007, EC 1.11.1.7). Catalysed by peroxiredoxin 6: 127173775, prdx6.
  Dimethylallyl diphosphate <=> tRNA containing 6-isopentenyladenosine. Dimethylallyl diphosphate + tRNA adenine <=> Diphosphate + tRNA containing 6-isopentenyladenosine (R01122, EC 2.5.1.75). Catalysed by tRNA dimethylallyltransferase: trit1 (127181774).
  Menaquinone <=> Menaquinol. Menaquinone + H+ + NADH <=> Menaquinol + NAD+ (R02964, EC 1.6.5.2). Catalysed by NAD(P)H dehydrogenase (quinone): nqo1 (127167528), 127171096.
  Menaquinol <=> 2,3-Epoxymenaquinone. 2,3-Epoxymenaquinone + Gla protein + H2O <=> Menaquinol + Gla protein precursor + CO2 + Oxygen (R09991, EC 4.1.1.90). Catalysed by vitamin K-dependent gamma-carboxylase: ggcx (127171708).
  Menaquinone <=> 2,3-Epoxymenaquinone. 2,3-Epoxymenaquinone + Dithiothreitol <=> Menaquinone + Oxidized dithiothreitol + H2O (R09992, EC 1.17.4.4). Catalysed by vitamin-K-epoxide reductase (warfarin-sensitive): vkorc1l1 (127165280), vkorc1 (127173911).
  Phylloquinol <=> Phylloquinone. Phylloquinone + NADH + H+ <=> Phylloquinol + NAD+ (R03816, EC 1.6.5.2). Catalysed by NAD(P)H dehydrogenase (quinone): nqo1, 127171096.
  Phylloquinone <=> Vitamin K1 epoxide. Phylloquinone + Oxidized dithiothreitol + H2O <=> Vitamin K1 epoxide + Dithiothreitol (R03511, EC 1.17.4.4). Catalysed by vitamin-K-epoxide reductase (warfarin-sensitive): vkorc1l1, vkorc1.
  Phylloquinol <=> Vitamin K1 epoxide. Gla protein + Vitamin K1 epoxide + H2O <=> Gla protein precursor + Phylloquinol + CO2 + Oxygen (R05144, EC 4.1.1.90). Catalysed by vitamin K-dependent gamma-carboxylase: ggcx.
  L-Histidine <=> Histamine. L-Histidine <=> Histamine + CO2 (R01167, EC 4.1.1.22). Catalysed by histidine decarboxylase: hdc (127157458).
  2-Oxoglutarate <=> Succinyl-CoA. 2-Oxoglutarate + CoA + NAD+ <=> Succinyl-CoA + CO2 + NADH + H+ (R08549, EC 1.2.1.105). Catalysed by 2-oxoglutarate dehydrogenase E1 component: ogdha (127169333), ogdhb (127172231), ogdhl (127175066); dihydrolipoyl dehydrogenase: dldh; 2-oxoglutarate dehydrogenase E2 component (dihydrolipoamide succinyltransferase): dlst (127179822).
  L-Glutamate <=> L-Glutamyl 5-phosphate. ATP + L-Glutamate <=> ADP + L-Glutamyl 5-phosphate (R00239, EC 2.7.2.11). Catalysed by delta-1-pyrroline-5-carboxylate synthetase: aldh18a1 (127174264).
  L-Glutamate <=> N-Acetyl-L-glutamate. Acetyl-CoA + L-Glutamate <=> CoA + N-Acetyl-L-glutamate (R00259, EC 2.3.1.1). Catalysed by N-acetylglutamate synthase: nags (127160912).
  Uroporphyrinogen I <=> Coproporphyrinogen I. Uroporphyrinogen I <=> Coproporphyrinogen I + 4 CO2 (R04972, EC 4.1.1.37). Catalysed by uroporphyrinogen decarboxylase: urod.
  Coproporphyrinogen III <=> Coproporphyrin III. Coproporphyrinogen III + 3 Oxygen <=> Coproporphyrin III + 3 Hydrogen peroxide (R04178, EC 1.3.3.15). Catalysed by protoporphyrinogen/coproporphyrinogen III oxidase: ppox.
  Heme <=> Biliverdin. Heme + 3 [Reduced NADPH---hemoprotein reductase] + 3 Oxygen <=> Biliverdin + CO + Fe2+ + 3 [Oxidized NADPH---hemoprotein reductase] + 3 H2O (R00311, EC 1.14.14.18). Catalysed by heme oxygenase 1: hmox1a (127163288), 127166608; heme oxygenase 2: hmox2a (127153470), hmox2b (127163346).
  Heme <=> Heme O. Heme + H2O + trans,trans-Farnesyl diphosphate <=> Heme O + Diphosphate (R07411, EC 2.5.1.141). Catalysed by heme o synthase: cox10 (127174033).
  Heme O <=> Heme A. Heme O + H2O + 2 Acceptor <=> Heme A + 2 Reduced acceptor (R07412, EC 1.17.99.9). Catalysed by heme a synthase: cox15 (127175237).
  3-Phospho-D-glycerate <=> 3-Phospho-D-glyceroyl phosphate. ATP + 3-Phospho-D-glycerate <=> ADP + 3-Phospho-D-glyceroyl phosphate (R01512, EC 2.7.2.3). Catalysed by phosphoglycerate kinase: pgk1 (127152565).
  3-Phospho-D-glycerate <=> 3-Phosphonooxypyruvate. 3-Phospho-D-glycerate + NAD+ <=> 3-Phosphonooxypyruvate + NADH + H+ (R01513, EC 1.1.1.95). Catalysed by D-3-phosphoglycerate dehydrogenase / 2-oxoglutarate reductase: phgdh (127171435).
  L-Serine <=> Pyruvate. L-Serine <=> Pyruvate + Ammonia (R00220, EC 4.3.1.17, 4.3.1.19). Catalysed by threonine dehydratase: 127174771; L-serine/L-threonine ammonia-lyase: sdsl (127180162).
  L-Serine <=> O-Phospho-L-serine. O-Phospho-L-serine + H2O <=> L-Serine + Orthophosphate (R00582, EC 3.1.3.3). Catalysed by phosphoserine phosphatase: psph (127176968).
  O-Phospho-L-serine <=> 3-Phosphonooxypyruvate. O-Phospho-L-serine + 2-Oxoglutarate <=> 3-Phosphonooxypyruvate + L-Glutamate (R04173, EC 2.6.1.52). Catalysed by phosphoserine aminotransferase: psat1 (127165091).
  L-Serine <=> L-Cysteine. L-Serine + Hydrogen sulfide <=> L-Cysteine + H2O (R00891, EC 4.2.1.22). Catalysed by cystathionine beta-synthase: cbsa (127169488), 127170718.
  L-Serine <=> L-Cystathionine. L-Serine + L-Homocysteine <=> L-Cystathionine + H2O (R01290, EC 4.2.1.22). Catalysed by cystathionine beta-synthase: cbsa, 127170718.
  L-Cystathionine <=> L-Cysteine. L-Cystathionine + H2O <=> L-Cysteine + Ammonia + 2-Oxobutanoate (R01001, EC 4.4.1.1). Catalysed by cystathionine gamma-lyase: cth (127166706).
  L-Cystathionine <=> L-Homocysteine. L-Cystathionine + H2O <=> L-Homocysteine + Ammonia + Pyruvate (R01286, EC 4.4.1.13). Catalysed by kynurenine---oxoglutarate transaminase / cysteine-S-conjugate beta-lyase / glutamine---phenylpyruvate transaminase: kyat1 (127165936), 127166785.
  L-Homocysteine <=> L-Methionine. 5-Methyltetrahydrofolate + L-Homocysteine <=> Tetrahydrofolate + L-Methionine (R00946, EC 2.1.1.13). Catalysed by 5-methyltetrahydrofolate--homocysteine methyltransferase: mtr (127174366).
  2-Oxo-5-methylthiopentanoic acid <=> Homomethionine. 2-Oxo-5-methylthiopentanoic acid + L-Amino acid <=> Homomethionine + 2-Oxo acid (R08622, EC 2.6.1.-). Catalysed by branched-chain amino acid aminotransferase: bcat2, bcat1.
  L-Homocysteine <=> L-Methionine. Betaine + L-Homocysteine <=> N,N-Dimethylglycine + L-Methionine (R02821, EC 2.1.1.5). Catalysed by betaine-homocysteine S-methyltransferase: bhmt (127162125).
  L-Homocysteine <=> L-Methionine. S-Methyl-L-methionine + L-Homocysteine <=> 2 L-Methionine (R11063, EC 2.1.1.10). Catalysed by homocysteine S-methyltransferase: zgc:172121 (127166692).
  D-Glycerate <=> 2-Phospho-D-glycerate. D-Glycerate + ATP <=> 2-Phospho-D-glycerate + ADP (R08572, EC 2.7.1.165). Catalysed by glycerate 2-kinase: glyctk (127167216).
  2-Phospho-D-glycerate <=> Phosphoenolpyruvate. 2-Phospho-D-glycerate <=> Phosphoenolpyruvate + H2O (R00658, EC 4.2.1.11). Catalysed by enolase 1/2/3: eno1a (127155248), eno3 (127162267), eno1b (127167178), eno2 (127181883); enolase 4: eno4 (127179519).
  2-Phospho-D-glycerate <=> 3-Phospho-D-glycerate (R01518, EC 5.4.2.11). Catalysed by 2,3-bisphosphoglycerate-dependent phosphoglycerate mutase: pgam2 (127153081), pgam1b (127170446), pgam1a (127175249); bisphosphoglycerate/phosphoglycerate mutase: bpgm (127156434).
  Ammonia <=> L-Glutamine. L-Glutamine + H2O <=> L-Glutamate + Ammonia (R00256, EC 3.5.1.2, 6.3.5.5). Catalysed by glutaminase: gls2b (127153577), glsa (127153807), glsl (127156215), gls2a (127169816), glsb (127170577); carbamoyl-phosphate synthase / aspartate carbamoyltransferase / dihydroorotase: cad.
  L-Proline <=> (S)-1-Pyrroline-5-carboxylate. L-Proline + NAD+ <=> (S)-1-Pyrroline-5-carboxylate + NADH + H+ (R01248, EC 1.5.1.2). Catalysed by pyrroline-5-carboxylate reductase: pycr1a (127162349), pycr1b (127173428), pycr3 (127182882).
  L-Proline <=> (S)-1-Pyrroline-5-carboxylate. L-Proline + NADP+ <=> (S)-1-Pyrroline-5-carboxylate + NADPH + H+ (R01251, EC 1.5.1.2). Catalysed by pyrroline-5-carboxylate reductase: pycr1a, pycr1b, pycr3.
  L-Proline <=> (S)-1-Pyrroline-5-carboxylate. L-Proline + Quinone <=> (S)-1-Pyrroline-5-carboxylate + Hydroquinone (R01253, EC 1.5.5.2). Catalysed by proline dehydrogenase: prodha (127152669), prodhb (127166002).
  ATP + Glycerol <=> ADP + sn-Glycerol 3-phosphate (R00847, EC 2.7.1.30). Catalysed by glycerol kinase: gk (127165555).
  ATP + Glycerone <=> ADP + Glycerone phosphate (R01011, EC 2.7.1.29). Catalysed by triose/dihydroxyacetone kinase / FAD-AMP lyase (cyclizing): tkfc (127169024).
  ADP <=> ATP. ATP + H2O <=> ADP + Orthophosphate (R00086, EC 3.6.1.15, 3.6.1.5, 3.6.1.-). Catalysed by adenosinetriphosphatase: entpd2b (127152007), 127164913; apyrase: 127163735, entpd8 (127166511), entpd1 (127174481), entpd3 (127178844); nucleoside-triphosphatase: ntpcr (127175712).
  ATP + 1-Acylglycerol <=> ADP + 1-Acyl-sn-glycerol 3-phosphate (R02757, EC 2.7.1.94). Catalysed by acylglycerol kinase: agk (127180336).
  Links 1-Acylglycerol and Glycerol. 1-Acylglycerol + H2O <=> Glycerol + Fatty acid (R01351, EC 3.1.1.23). Catalysed by acylglycerol lipase: mgll (127169931); abhydrolase domain-containing protein 16A: abhd16a (127178971).
  Links Glycerol and D-Glyceraldehyde. Glycerol + NAD+ <=> D-Glyceraldehyde + NADH + H+ (R01036, EC 1.1.1.21). Catalysed by aldehyde reductase: akr1b1.2 (127164015).
  Links D-Glyceraldehyde and D-Glycerate. D-Glyceraldehyde + NAD+ + H2O <=> D-Glycerate + NADH + H+ (R01752, EC 1.2.1.3). Catalysed by aldehyde dehydrogenase (NAD+): aldh3a2b, aldh16a1, 127165093, aldh3a2a, aldh3a1; aldehyde dehydrogenase family 9 member A1: aldh9a1a.1, aldh9a1b; aldehyde dehydrogenase family 7 member A1: aldh7a1.
  Links Glycerol and Triacylglycerol. Glycerol + Fatty acid <=> Triacylglycerol (R01350, EC 3.1.1.34). Catalysed by lipoprotein lipase: lplb (127151951), lpla (127153695), lpl2a (127153705).
  Links Triacylglycerol and 1,2-Diacyl-sn-glycerol. Triacylglycerol + H2O <=> 1,2-Diacyl-sn-glycerol + Fatty acid (R02250, EC 3.1.1.3). Catalysed by bile salt-stimulated lipase: cel.2 (127153051); patatin-like phospholipase domain-containing protein 3: 127156734, pnpla3 (127164601); patatin-like phospholipase domain-containing protein 2: pnpla2 (127156352); hepatic triacylglycerol lipase: lipcb (127156648), lipca (127168850); endothelial lipase: lipg (127169747).
  1,2-Diacyl-sn-glycerol <=> Phosphatidate. Phosphatidate + H2O <=> 1,2-Diacyl-sn-glycerol + Orthophosphate (R02239, EC 3.1.3.4). Catalysed by phospholipid phosphatase: plpp2b (127153710), ppap2d (127160794), plpp1b (127169741), plpp1a (127172461), plpp2a (127180382), plpp3 (127183070); phosphatidate phosphatase LPIN: lpin2 (127153719), zgc:123305 (127166621), lpin1a (127180083), lpin1b (127183335); diacylglycerol diphosphate phosphatase / phosphatidate phosphatase: plpp5 (127171623), plpp4 (127175581).
  Phosphatidylserine <=> Phosphatidylethanolamine. Phosphatidylserine <=> Phosphatidylethanolamine + CO2 (R02055, EC 4.1.1.65). Catalysed by phosphatidylserine decarboxylase: pisd (127164988).
  Phosphatidylethanolamine <=> Phosphatidate. Phosphatidylethanolamine + H2O <=> Ethanolamine + Phosphatidate (R02051, EC 3.1.4.4). Catalysed by phospholipase D1/2: pld1b (127155946), pld2 (127165554), si:ch211-168k14.2 (127170502), pld1a (127179532); phospholipase D3/4: 127180267, pld3 (127180544).
  Phosphatidate <=> CDP-diacylglycerol. CTP + Phosphatidate <=> Diphosphate + CDP-diacylglycerol (R01799, EC 2.7.7.41). Catalysed by phosphatidate cytidylyltransferase: cds2 (127165156), cds1 (127165274).
  Phosphatidylcholine <=> Phosphatidate. Phosphatidylcholine + H2O <=> Phosphatidate + Choline (R01310, EC 3.1.4.4). Catalysed by phospholipase D1/2: pld1b, pld2, si:ch211-168k14.2, pld1a; phospholipase D3/4: 127180267, pld3.
  Phosphatidate <=> 1-Acyl-sn-glycerol 3-phosphate. Phosphatidate + CoA <=> 1-Acyl-sn-glycerol 3-phosphate + Acyl-CoA (R02241, EC 2.3.1.51). Catalysed by lysophosphatidate acyltransferase: agpat2 (127152720); lysocardiolipin and lysophospholipid acyltransferase: lclat1 (127175624); lysophospholipid acyltransferase 1/2: mboat1 (127179116), mboat2a (127180004), mboat2b (127182848); lysophosphatidic acid acyltransferase / lysophosphatidylinositol acyltransferase: agpat3 (127165411), agpat4 (127174739); lysophosphatidiate acyltransferase: agpat5 (127175579).
  1,2-Diacyl-sn-glycerol <=> Phosphatidate. ATP + 1,2-Diacyl-sn-glycerol <=> ADP + Phosphatidate (R02240, EC 2.7.1.107). Catalysed by diacylglycerol kinase (ATP): dgkaa (127154761), dgkzb (127156380), dgkab (127161284), dgki (127163940), dgke (127166532), si:dkey-172j4.3 (127168506), dgkza (127168865), dgkh (127170584), dgkg (127170589), 127176007, 127177137, dgkb (127177722).
  Links Triacylglycerol and 1,2-Diacyl-sn-glycerol. Triacylglycerol + CoA <=> 1,2-Diacyl-sn-glycerol + Acyl-CoA (R02251, EC 2.3.1.20). Catalysed by diacylglycerol O-acyltransferase 1: dgat1b (127178615), dgat1a (127181886); diacylglycerol O-acyltransferase 2: mogat3b (127165559), dgat2 (127172150).
  Phosphatidylcholine <=> (9Z,12Z,15Z)-Octadecatrienoic acid. Phosphatidylcholine + H2O <=> 1-Acyl-sn-glycero-3-phosphocholine + (9Z,12Z,15Z)-Octadecatrienoic acid (R07859, EC 3.1.1.4). Catalysed by secretory phospholipase A2: pla2g10 (127163243), 127169286, 127169287, pla2g12a (127169676), 127169701, pla2g3 (127171521), pla2g12b (127175373), proca1 (127177762); phospholipase B1, membrane-associated: plb1 (127179284), si:dkey-177p2.18 (127183118); cytosolic phospholipase A2: 127157537, 127158235, 127158265, 127158631, 127158929, 127158936, 127158970, 127158974, 127160695, 127161098, 127165244, 127165245, 127165246, 127179630, pla2g4aa (127179819), pla2g4ab (127182996); calcium-independent phospholipase A2: pla2g6 (127153886); HRAS-like suppressor 3: 127176146.
  Phosphatidylcholine <=> (9Z,12Z,15Z)-Octadecatrienoic acid. Phosphatidylcholine + H2O <=> 2-Acyl-sn-glycero-3-phosphocholine + (9Z,12Z,15Z)-Octadecatrienoic acid (R07860, EC 3.1.1.32). Catalysed by HRAS-like suppressor 3: 127176146.
  Phosphatidylethanolamine <=> 1,2-Diacyl-sn-glycerol. Phosphatidylethanolamine + H2O <=> 1,2-Diacyl-sn-glycerol + Ethanolamine phosphate (R02052, EC 3.1.4.62). Catalysed by sphingomyelin synthase / ceramide phosphoethanolamine synthase / phosphatidylethanolamine phospholipase C: sgms2a (127168928), sgms1b (127174090), sgms1a (127179731); ceramide phosphoethanolamine synthase / phosphatidylethanolamine phospholipase C: 127173670, samd8a (127179811).
  Phosphatidylethanolamine <=> Phosphatidyl-N-methylethanolamine. S-Adenosyl-L-methionine + Phosphatidylethanolamine <=> S-Adenosyl-L-homocysteine + Phosphatidyl-N-methylethanolamine (R02056, EC 2.1.1.17). Catalysed by phosphatidylethanolamine/phosphatidyl-N-methylethanolamine N-methyltransferase: pemt (127174175).
  Phosphatidyl-N-methylethanolamine <=> Phosphatidyl-N-dimethylethanolamine. S-Adenosyl-L-methionine + Phosphatidyl-N-methylethanolamine <=> S-Adenosyl-L-homocysteine + Phosphatidyl-N-dimethylethanolamine (R03424, EC 2.1.1.71). Catalysed by phosphatidylethanolamine/phosphatidyl-N-methylethanolamine N-methyltransferase: pemt.
  Phosphatidyl-N-dimethylethanolamine <=> Phosphatidylcholine. S-Adenosyl-L-methionine + Phosphatidyl-N-dimethylethanolamine <=> S-Adenosyl-L-homocysteine + Phosphatidylcholine (R01320, EC 2.1.1.71). Catalysed by phosphatidylethanolamine/phosphatidyl-N-methylethanolamine N-methyltransferase: pemt.
  Phosphatidylethanolamine <=> 1,2-Diacyl-sn-glycerol. CDP-ethanolamine + 1,2-Diacyl-sn-glycerol <=> CMP + Phosphatidylethanolamine (R02057, EC 2.7.8.1). Catalysed by ethanolaminephosphotransferase: selenoi (127154825); choline/ethanolamine phosphotransferase: cept1b (127162537), cept1a (127169700).
  Phosphatidylserine <=> Phosphatidylethanolamine. Phosphatidylethanolamine + L-Serine <=> Phosphatidylserine + Ethanolamine (R07376, EC 2.7.8.29). Catalysed by phosphatidylserine synthase 2: ptdss2 (127156397).
  ADP <=> ATP. ATP + NDP <=> ADP + Nucleoside triphosphate (R00331, EC 2.7.4.6). Catalysed by nucleoside-diphosphate kinase: 127161516, nme4 (127162660), nme3 (127163596), nme7 (127166687), nme2a (127174551), nme6 (127182488); adenylate/nucleoside-diphosphate kinase: ak9 (127183478).
  L-Ornithine <=> L-Glutamate 5-semialdehyde. L-Ornithine + 2-Oxoglutarate <=> L-Glutamate 5-semialdehyde + L-Glutamate (R00667, EC 2.6.1.13). Catalysed by ornithine--oxo-acid transaminase: oat (127173988).
  L-Glutamate 5-semialdehyde <=> L-Glutamyl 5-phosphate. L-Glutamate 5-semialdehyde + Orthophosphate + NADP+ <=> L-Glutamyl 5-phosphate + NADPH + H+ (R03313, EC 1.2.1.41). Catalysed by delta-1-pyrroline-5-carboxylate synthetase: aldh18a1.
  L-Ornithine <=> Putrescine. L-Ornithine <=> Putrescine + CO2 (R00670, EC 4.1.1.17). Catalysed by ornithine decarboxylase: odc1 (127179593).
  N-Methylputrescine <=> 1-Methylpyrrolinium. N-Methylputrescine + Oxygen + H+ <=> 1-Methylpyrrolinium + Hydrogen peroxide + Ammonia (R04027, EC 1.4.3.21). Catalysed by primary-amine oxidase: aoc2.
  S-Adenosylmethioninamine + Putrescine <=> Spermidine. S-Adenosylmethioninamine + Putrescine <=> 5'-Methylthioadenosine + Spermidine (R01920, EC 2.5.1.16). Catalysed by spermidine synthase: srm (127155277).
  sn-Glycerol 3-phosphate <=> Glycerone phosphate. sn-Glycerol 3-phosphate + NAD+ <=> Glycerone phosphate + NADH + H+ (R00842, EC 1.1.1.8). Catalysed by glycerol-3-phosphate dehydrogenase (NAD+): gpd1b (127153517), gpd1a (127169641), gpd1l (127179073), gpd1c (127181819).
  sn-Glycerol 3-phosphate <=> Glycerone phosphate. sn-Glycerol 3-phosphate + FAD <=> Glycerone phosphate + FADH2 (R00848, EC 1.1.5.3). Catalysed by glycerol-3-phosphate dehydrogenase: gpd2 (127166833).
  sn-Glycerol 3-phosphate <=> 1-Acyl-sn-glycerol 3-phosphate. sn-Glycerol 3-phosphate + Acyl-CoA <=> 1-Acyl-sn-glycerol 3-phosphate + CoA (R00851, EC 2.3.1.15). Catalysed by glycerol-3-phosphate O-acyltransferase 1/2: gpat2 (127170302), gpam (127173970); glycerol-3-phosphate O-acyltransferase 3/4: gpat3 (127152560), agpat9l (127165579), 127169588, gpat4 (127172027).
  D-Ribulose 5-phosphate <=> D-Xylulose 5-phosphate (R01529, EC 5.1.3.1). Catalysed by ribulose-phosphate 3-epimerase: rpe (127170442).
  4-Hydroxy-3-polyprenylbenzoate <=> 3,4-Dihydroxy-5-polyprenylbenzoate. 4-Hydroxy-3-polyprenylbenzoate + 2 Reduced [2Fe-2S] ferredoxin + Oxygen + 2 H+ <=> 3,4-Dihydroxy-5-polyprenylbenzoate + 2 Oxidized [2Fe-2S] ferredoxin + H2O (R08770, EC 1.14.15.45). Catalysed by 4-hydroxy-3-polyprenylbenzoate 5-hydroxylase / 2-methoxy-6-polyprenylphenol 4-hydroxylase: coq6 (127179364).
  3,4-Dihydroxy-5-polyprenylbenzoate <=> 3-Methoxy-4-hydroxy-5-polyprenylbenzoate. 3,4-Dihydroxy-5-polyprenylbenzoate + S-Adenosyl-L-methionine <=> 3-Methoxy-4-hydroxy-5-polyprenylbenzoate + S-Adenosyl-L-homocysteine (R08771, EC 2.1.1.114). Catalysed by polyprenyldihydroxybenzoate methyltransferase / 3-demethylubiquinol 3-O-methyltransferase: coq3 (127178370).
  3-Methoxy-4-hydroxy-5-polyprenylbenzoate <=> 2-Polyprenyl-6-methoxyphenol. 3-Methoxy-4-hydroxy-5-polyprenylbenzoate <=> 2-Polyprenyl-6-methoxyphenol + CO2 (R08772, EC 4.1.1.130). Catalysed by 4-hydroxy-3-methoxy-5-polyprenylbenzoate decarboxylase: coq4 (127165747).
  2-Polyprenyl-6-methoxyphenol <=> 2-Polyprenyl-6-methoxy-1,4-benzoquinone. 2-Polyprenyl-6-methoxyphenol + Oxygen <=> 2-Polyprenyl-6-methoxy-1,4-benzoquinone + H2O (R08773, EC 1.14.13.-). Catalysed by 4-hydroxy-3-polyprenylbenzoate 5-hydroxylase / 2-methoxy-6-polyprenylphenol 4-hydroxylase: coq6.
  2-Polyprenyl-6-methoxy-1,4-benzoquinone <=> 2-Polyprenyl-3-methyl-6-methoxy-1,4-benzoquinone. 2-Polyprenyl-6-methoxy-1,4-benzoquinone + S-Adenosyl-L-methionine <=> 2-Polyprenyl-3-methyl-6-methoxy-1,4-benzoquinone + S-Adenosyl-L-homocysteine (R08774). Catalysed by 2-methoxy-6-polyprenyl-1,4-benzoquinol methylase: coq5.
  2-Polyprenyl-3-methyl-6-methoxy-1,4-benzoquinone <=> 2-Polyprenyl-3-methyl-5-hydroxy-6-methoxy-1,4-benzoquinone. 2-Polyprenyl-3-methyl-6-methoxy-1,4-benzoquinone + Reduced acceptor + Oxygen <=> 2-Polyprenyl-3-methyl-5-hydroxy-6-methoxy-1,4-benzoquinone + Acceptor + H2O (R08775, EC 1.14.13.-). Catalysed by 3-demethoxyubiquinol 3-hydroxylase: 127156825, coq7.
  2-Polyprenyl-3-methyl-5-hydroxy-6-methoxy-1,4-benzoquinone <=> Ubiquinone. 2-Polyprenyl-3-methyl-5-hydroxy-6-methoxy-1,4-benzoquinone + S-Adenosyl-L-methionine <=> Ubiquinone + S-Adenosyl-L-homocysteine (R08781, EC 2.1.1.64). Catalysed by polyprenyldihydroxybenzoate methyltransferase / 3-demethylubiquinol 3-O-methyltransferase: coq3.
  2-Polyprenyl-3-methyl-6-methoxy-1,4-benzoquinone <=> 2-Polyprenyl-3-methyl-5-hydroxy-6-methoxy-1,4-benzoquinone. 2-Polyprenyl-3-methyl-6-methoxy-1,4-benzoquinone + NADH + Oxygen <=> 2-Polyprenyl-3-methyl-5-hydroxy-6-methoxy-1,4-benzoquinone + NAD+ + H2O (R13408, EC 1.14.13.253). Catalysed by 3-demethoxyubiquinone 3-hydroxylase (NADH): 127156825, coq7.
  D-Fructose 6-phosphate <=> D-Fructose 1,6-bisphosphate. ATP + D-Fructose 6-phosphate <=> ADP + D-Fructose 1,6-bisphosphate (R00756, EC 2.7.1.11). Catalysed by 6-phosphofructokinase 1: pfkma (127155069), pfkpa (127155824), pfkmb (127167224), pfkla (127171138), pfklb (127173032), pfkpb (127179517).
  D-Fructose 1,6-bisphosphate <=> Glycerone phosphate + D-Glyceraldehyde 3-phosphate (R01068, EC 4.1.2.13). Catalysed by fructose-bisphosphate aldolase, class I: aldocb (127152368), aldoaa (127162983), aldoab (127174123), aldob (127175941), aldoca (127177183).
  D-Glyceraldehyde 3-phosphate <=> Glycerone phosphate (R01015, EC 5.3.1.1). Catalysed by triosephosphate isomerase (TIM): tpi1b (127178340), tpi1a (127182410).
  D-Glyceraldehyde 3-phosphate <=> 3-Phospho-D-glyceroyl phosphate. D-Glyceraldehyde 3-phosphate + Orthophosphate + NAD+ <=> 3-Phospho-D-glyceroyl phosphate + NADH + H+ (R01061, EC 1.2.1.12). Catalysed by glyceraldehyde 3-phosphate dehydrogenase (phosphorylating): gapdh (127178579); glyceraldehyde-3-phosphate dehydrogenase (phosphorylating), spermatogenic: gapdhs (127178343).
  D-Glyceraldehyde 3-phosphate + D-Fructose 6-phosphate <=> D-Erythrose 4-phosphate + D-Xylulose 5-phosphate. D-Fructose 6-phosphate + D-Glyceraldehyde 3-phosphate <=> D-Erythrose 4-phosphate + D-Xylulose 5-phosphate (R01067, EC 2.2.1.1). Catalysed by transketolase: tktb (127154680), tkta (127172764).
  D-Glyceraldehyde 3-phosphate + Sedoheptulose 7-phosphate <=> D-Xylulose 5-phosphate + D-Ribose 5-phosphate. Sedoheptulose 7-phosphate + D-Glyceraldehyde 3-phosphate <=> D-Ribose 5-phosphate + D-Xylulose 5-phosphate (R01641, EC 2.2.1.1). Catalysed by transketolase: tktb, tkta.
  D-Ribose 5-phosphate <=> 5-Phospho-alpha-D-ribose 1-diphosphate. ATP + D-Ribose 5-phosphate <=> AMP + 5-Phospho-alpha-D-ribose 1-diphosphate (R01049, EC 2.7.6.1). Catalysed by ribose-phosphate pyrophosphokinase: prps1a (127165584), prps1b (127176134).
  D-Ribose 5-phosphate <=> D-Ribulose 5-phosphate (R01056, EC 5.3.1.6). Catalysed by ribose 5-phosphate isomerase A: rpia (127175437).
  D-Glyceraldehyde 3-phosphate + Sedoheptulose 7-phosphate <=> D-Erythrose 4-phosphate + D-Fructose 6-phosphate. Sedoheptulose 7-phosphate + D-Glyceraldehyde 3-phosphate <=> D-Erythrose 4-phosphate + D-Fructose 6-phosphate (R08575, EC 2.2.1.2). Catalysed by transaldolase: taldo1 (127180654).
  D-Fructose 6-phosphate <=> D-Fructose 1,6-bisphosphate. D-Fructose 1,6-bisphosphate + H2O <=> D-Fructose 6-phosphate + Orthophosphate (R00762, EC 3.1.3.11). Catalysed by fructose-1,6-bisphosphatase I: fbp1b (127165178), fbp2 (127166155), fbp1a (127166194).
  L-2-Aminoadipate <=> 2-Oxoadipate. L-2-Aminoadipate + 2-Oxoglutarate <=> 2-Oxoadipate + L-Glutamate (R01939, EC 2.6.1.39). Catalysed by kynurenine/2-aminoadipate aminotransferase: aadat (127168729).
  2-Oxoadipate <=> Glutaryl-CoA. 2-Oxoadipate + CoA + NAD+ <=> Glutaryl-CoA + CO2 + NADH + H+ (R01933, EC 1.2.1.-). Catalysed by dihydrolipoyl dehydrogenase: dldh; 2-oxoglutarate dehydrogenase E2 component (dihydrolipoamide succinyltransferase): dlst; 2-oxoadipate dehydrogenase E1 component: dhtkd1 (127156383).

This pathway is Biosynthesis of secondary metabolites - Labeo rohita (rohu).
KEGG pathway lroh01110
